One subsystem of L_lactis_NZ9000 (DriesClose/Validation-PaRMMoSaHN), a genome-scale metabolic model of an organism or community that the file does not name: 33 reactions and 1 gene.

- ATP + CoA + Butyrate => PPi + H+ + AMP + Butyryl-CoA in the cytosol. Butanoate:CoA ligase (AMP-forming) (EC 6.2.1.2, 6.2.1.3), encoded by KDHFCO_09475.
- ATP + CoA + Palmitate => PPi + H+ + AMP + Palmitoyl-CoA in the cytosol. Palmitate:CoA ligase (AMP-forming) (EC 6.2.1.2, 6.2.1.3), encoded by KDHFCO_09475.
- ATP + CoA + fa1 => PPi + AMP + fa1coa in the cytosol. FACOAL140(ISO) (EC 6.2.1.2, 6.2.1.3), encoded by KDHFCO_09475.
- ATP + CoA + fa4 => PPi + AMP + fa4coa in the cytosol. FACOAL150(anteiso) (EC 6.2.1.2, 6.2.1.3), encoded by KDHFCO_09475.
- ATP + CoA + fa3 => PPi + AMP + fa3coa in the cytosol. FACOAL150(ISO) (EC 6.2.1.2, 6.2.1.3), encoded by KDHFCO_09475.
- ATP + CoA + fa6 => PPi + AMP + fa6coa in the cytosol. FACOAL160(ISO) (EC 6.2.1.2, 6.2.1.3), encoded by KDHFCO_09475.
- ATP + CoA + fa12 => PPi + AMP + fa12coa in the cytosol. FACOAL170(anteiso) (EC 6.2.1.2, 6.2.1.3), encoded by KDHFCO_09475.
- ATP + CoA + fa11 => PPi + AMP + fa11coa in the cytosol. FACOAL170(ISO) (EC 6.2.1.2, 6.2.1.3), encoded by KDHFCO_09475.
- ATP + CoA + Myristic acid => PPi + H+ + AMP + Myristoyl-CoA in the cytosol. acyl-coenzyme A ligase (EC 6.2.1.2, 6.2.1.3), encoded by KDHFCO_09475.
- ATP [cytosol] + CoA [cytosol] + H+ [extracellular space] + Decanoate [extracellular space] => PPi [cytosol] + 2 H+ [cytosol] + AMP [cytosol] + Decanoyl-CoA [cytosol]. fatty-acid-CoA ligase (decanoate transport via vectoral Co-A coupling) (EC 6.2.1.2, 6.2.1.3), encoded by KDHFCO_09475.
- ATP [cytosol] + CoA [cytosol] + H+ [extracellular space] + ddca [extracellular space] => PPi [cytosol] + 2 H+ [cytosol] + AMP [cytosol] + Lauroyl-CoA [cytosol]. fatty-acid-CoA ligase (dodecanoate transport via vectoral Co-A coupling) (EC 6.2.1.2, 6.2.1.3), encoded by KDHFCO_09475.
- ATP [cytosol] + CoA [cytosol] + H+ [extracellular space] + Myristic acid [extracellular space] => PPi [cytosol] + 2 H+ [cytosol] + AMP [cytosol] + Myristoyl-CoA [cytosol]. fatty-acid-CoA ligase (tetradecanoate transport via vectoral Co-A coupling) (EC 6.2.1.2, 6.2.1.3), encoded by KDHFCO_09475.
- ATP [cytosol] + CoA [cytosol] + H+ [extracellular space] + tetradecenoate [extracellular space] => PPi [cytosol] + H+ [cytosol] + AMP [cytosol] + Tetradecenoyl-CoA [cytosol]. fatty-acid-CoA ligase (tetradecenoate transport via vectoral Co-A coupling) (EC 6.2.1.2, 6.2.1.3), encoded by KDHFCO_09475.
- ATP [cytosol] + CoA [cytosol] + H+ [extracellular space] + Palmitate [extracellular space] => PPi [cytosol] + 2 H+ [cytosol] + AMP [cytosol] + Palmitoyl-CoA [cytosol]. fatty-acid-CoA ligase (hexadecanoate transport via vectoral Co-A coupling) (EC 6.2.1.2, 6.2.1.3), encoded by KDHFCO_09475.
- ATP [cytosol] + CoA [cytosol] + H+ [extracellular space] + hexadecenoate [extracellular space] => PPi [cytosol] + H+ [cytosol] + AMP [cytosol] + Hexadecenoyl-CoA [cytosol]. fatty-acid-CoA ligase (hexadecenoate transport via vectoral Co-A coupling) (EC 6.2.1.2, 6.2.1.3), encoded by KDHFCO_09475.
- ATP [cytosol] + CoA [cytosol] + H+ [extracellular space] + ocdca [extracellular space] => PPi [cytosol] + 2 H+ [cytosol] + AMP [cytosol] + strcoa [cytosol]. fatty-acid-CoA ligase (octadecanoate transport via vectoral Co-A coupling) (EC 6.2.1.2, 6.2.1.3), encoded by KDHFCO_09475.
- ATP [cytosol] + CoA [cytosol] + H+ [extracellular space] + octadecenoate [extracellular space] => PPi [cytosol] + H+ [cytosol] + AMP [cytosol] + Octadecenoyl-CoA [cytosol]. fatty-acid-CoA ligase (octadecenoate transport via vectoral Co-A coupling) (EC 6.2.1.2, 6.2.1.3), encoded by KDHFCO_09475.
- ATP [cytosol] + CoA [cytosol] + H+ [extracellular space] + Hexanoate [extracellular space] => PPi [cytosol] + 2 H+ [cytosol] + AMP [cytosol] + Hexanoyl-CoA [cytosol]. fatty-acid-CoA ligase (hexanoate transport via vectoral Co-A coupling) (EC 6.2.1.2, 6.2.1.3), encoded by KDHFCO_09475.
- ATP [cytosol] + CoA [cytosol] + H+ [extracellular space] + octanoate [extracellular space] => PPi [cytosol] + 2 H+ [cytosol] + AMP [cytosol] + Octanoyl-CoA [cytosol]. fatty-acid-CoA ligase (octanoate transport via vectoral Co-A coupling) (EC 6.2.1.2, 6.2.1.3), encoded by KDHFCO_09475.
- ATP + CoA + octanoate => PPi + H+ + AMP + Octanoyl-CoA in the cytosol. octanoyl-CoA ligase (EC 6.2.1.2, 6.2.1.3), encoded by KDHFCO_09475.
- ATP + CoA + octadecynoate => PPi + AMP + Octadecynoyl-CoA in the cytosol. fatty-acid--CoA ligase (octadecynoate) (EC 6.2.1.2, 6.2.1.3), encoded by KDHFCO_09475.
- ATP + CoA + ocdca => PPi + H+ + AMP + strcoa in the cytosol. acyl-coenzyme A ligase (EC 6.2.1.2, 6.2.1.3), encoded by KDHFCO_09475.
- ATP + CoA + ddca => PPi + H+ + AMP + Lauroyl-CoA in the cytosol. acyl-coenzyme A ligase (EC 6.2.1.2, 6.2.1.3), encoded by KDHFCO_09475.
- ATP + CoA + Decanoate => PPi + H+ + AMP + Decanoyl-CoA in the cytosol. fatty-acid--CoA ligase (decanoate), peroxisomal (EC 6.2.1.2, 6.2.1.3), encoded by KDHFCO_09475.
- ATP + CoA + Fatty acid (Iso-C16:1) <=> PPi + H+ + AMP + Iso-C16:1 CoA in the cytosol. fatty-acid--CoA ligase (Iso-C16:1) (EC 6.2.1.2, 6.2.1.3), encoded by KDHFCO_09475.
- ATP + CoA + Fatty acid (Anteiso-C17:1) <=> PPi + H+ + AMP + Anteiso-C17:1 CoA in the cytosol. fatty-acid--CoA ligase (anteiso-C17:1) (EC 6.2.1.2, 6.2.1.3), encoded by KDHFCO_09475.
- ATP + CoA + Fatty acid (Iso-C17:1) <=> PPi + H+ + AMP + Iso-C17:1 CoA in the cytosol. fatty-acid--CoA ligase (Iso-C17:1) (EC 6.2.1.2, 6.2.1.3), encoded by KDHFCO_09475.
- ATP + CoA + fa1 => PPi + AMP + Iso-C14:0 CoA in the cytosol. fatty-acid--CoA ligase (Iso-C14:0) (EC 6.2.1.2, 6.2.1.3), encoded by KDHFCO_09475.
- ATP + CoA + fa4 => PPi + AMP + Anteiso-C15:0 CoA in the cytosol. fatty-acid--CoA ligase (anteiso-C15:0) (EC 6.2.1.2, 6.2.1.3), encoded by KDHFCO_09475.
- ATP + CoA + fa3 => PPi + AMP + Iso-C15:0 CoA in the cytosol. fatty-acid--CoA ligase (Iso-C15:0) (EC 6.2.1.2, 6.2.1.3), encoded by KDHFCO_09475.
- ATP + CoA + fa6 => PPi + AMP + Iso-C16:0 CoA in the cytosol. fatty-acid--CoA ligase (Iso-C16:0) (EC 6.2.1.2, 6.2.1.3), encoded by KDHFCO_09475.
- ATP + CoA + fa11 => PPi + AMP + Iso-C17:0 CoA in the cytosol. fatty-acid--CoA ligase (Iso-C17:0) (EC 6.2.1.2, 6.2.1.3), encoded by KDHFCO_09475.
- ATP + CoA + Oleate => PPi + H+ + AMP + cis-octadec-9-enoyl-coa in the cytosol. acyl coa transferase (c18:1(c9)) (EC 6.2.1.2, 6.2.1.3), encoded by KDHFCO_09475.

Subsystem: phosphatidylcholine acyl editing